1952006.0 (lanl/friendlyNets): D-Glutamine and D-glutamate metabolism
Organism: Lachnospiraceae bacterium UBA2886
3 reactions and 3 genes.
The model file names no subsystems; reactions are grouped by the subsystem or pathway that their identifiers have in BiGG, VMH, KEGG or MetaCyc, so a group may be only a fragment of its pathway.

reaction | equation | compartment | EC | gene rule | PMID
UDP-N-acetylmuramate:L-alanine ligase (ADP-forming) | UDP-MurNAc + ATP + L-Alanine -> UDP-N-acetylmuramoyl-L-alanine + ADP + Phosphate + H+ | cytosol | 6.3.2.8 | MCX4269254.1 | -
UDP-N-acetylmuramoyl-L-alanine:D-glutamate ligase(ADP-forming) | D-Glutamate + ATP + UDP-N-acetylmuramoyl-L-alanine -> ADP + Phosphate + H+ + UDP-N-acetylmuramoyl-L-alanyl-D-glutamate | cytosol | 6.3.2.9 | MCX4267057.1 | -
glutamate racemase | L-Glutamate <-> D-Glutamate | cytosol | 5.1.1.3 | MCX4270251.1 | -